One subsystem of eciSM966_batch (ecModels, model), a genome-scale metabolic model of an organism that the file does not name: 6 reactions and 2 genes.

- apoprotein + lipoyl-AMP + 0.0010767 prot_W0TF59 => AMP + H+ + protein N6-(lipoyl)lysine in the cytoplasm. apoprotein[c]+lipoyl-AMP[c]<=>AMP[c]+protein N6-(lipoyl)lysine[c] (No1), encoded by AIM22.
- AMP + H+ + protein N6-(lipoyl)lysine + 0.0010767 prot_W0TF59 => apoprotein + lipoyl-AMP in the cytoplasm. apoprotein[c]+lipoyl-AMP[c]<=>AMP[c]+protein N6-(lipoyl)lysine[c] (reversible) (No1), encoded by AIM22.
- apoprotein [mitochondrion] + octanoyl-ACP [mitochondrion] + 0.0013889 prot_W0TCT3 [cytoplasm] => ACP1 [mitochondrion] + protein N6-(octanoyl)lysine [mitochondrion]. octanoyl-[acp]:protein N6-octanoyltransferase (No1), encoded by LIPB.
- ACP1 [mitochondrion] + protein N6-(octanoyl)lysine [mitochondrion] + 0.0013889 prot_W0TCT3 [cytoplasm] => apoprotein [mitochondrion] + octanoyl-ACP [mitochondrion]. octanoyl-[acp]:protein N6-octanoyltransferase (reversible) (No1), encoded by LIPB.
- apoprotein [mitochondrion] + lipoyl-[acp] [mitochondrion] + 0.0013889 prot_W0TCT3 [cytoplasm] => ACP1 [mitochondrion] + protein N6-(lipoyl)lysine [mitochondrion]. lipoyl-[acp]:protein N6-lipoyltransferase (No1), encoded by LIPB.
- ACP1 [mitochondrion] + protein N6-(lipoyl)lysine [mitochondrion] + 0.0013889 prot_W0TCT3 [cytoplasm] => apoprotein [mitochondrion] + lipoyl-[acp] [mitochondrion]. lipoyl-[acp]:protein N6-lipoyltransferase (reversible) (No1), encoded by LIPB.

Subsystem: Lipoic acid metabolism